Generic genome-scale metabolic model of Homo sapiens (QuantitativeBiology/ai-hackathon-humangem): genome-scale metabolic model of Homo sapiens
File generic_human2-2.1.1_none.xml.gz in the GitHub repository QuantitativeBiology/ai-hackathon-humangem.
note: Genome-scale metabolic models are valuable tools to study metabolism and provide a scaffold for the integrative analysis of omics data. This is the latest version of Human-GEM, which is a genome-scale metabolic model of a generic human cell. The objective of Human-GEM is to serve as a community model for enabling integrative and mechanistic studies of human metabolism.
release_status: demo, not a release
medium_source_tier: generic Ham's (GR task); line medium tiers not applied in demo
git_commit: 7b22d8baaea88f8ca6d77ea51eeb107cd5a97370
input_shas: {"Human-GEM.xml": "5aa161fbd52e79051dc445d87965db0716219d95ef1a6f0a8c5bd51fd60e075c", "builds.tsv": "5307c50359b698b0edc433bc431f33972fd264f31ba43b70ff26db28a2b49110", "metabolicTasks_Essential.txt": "d0c58503fc44d1eb49ea1b89f4cc90930a06bcd2c3972083c0986cfb126a0f18"}
repaired_reactions: not_recorded

The model has 12748 reactions, 8374 metabolites and 2870 genes. Metabolites by compartment: cytosol 3298, extracellular 1654, endoplasmic reticulum 968, mitochondria 931, peroxisome 502, lysosome 449, Golgi apparatus 358, nucleus 212, inner mitochondria 2.

Subsystems (reactions, genes):
- Transport reactions: 4018, 538
- Exchange/demand reactions: 1652, 0
- Drug metabolism: 572, 54
- Fatty acid oxidation: 437, 70
- Peptide metabolism: 251, 6
- Bile acid biosynthesis: 233, 87
- Formation and hydrolysis of cholesterol esters: 179, 4
- Leukotriene metabolism: 170, 180
- Isolated: 155, 509
- Phenylalanine, tyrosine and tryptophan biosynthesis: 155, 120
- Xenobiotics metabolism: 155, 106
- Arachidonic acid metabolism: 138, 105
- Carnitine shuttle (endoplasmic reticular): 131, 6
- Nucleotide metabolism: 125, 148
- Sphingolipid metabolism: 125, 118
- Carnitine shuttle (mitochondrial): 112, 7
- Purine metabolism: 109, 130
- Glycerophospholipid metabolism: 103, 108
- Arginine and proline metabolism: 98, 56
- N-glycan metabolism: 95, 69
- Retinol metabolism: 94, 122
- Inositol phosphate metabolism: 93, 99
- Steroid metabolism: 90, 62
- Miscellaneous: 81, 104
- Tyrosine metabolism: 77, 50
- Glycerolipid metabolism: 76, 64
- Keratan sulfate degradation: 76, 13
- Pyrimidine metabolism: 76, 63
- Fatty acid biosynthesis: 75, 26
- Omega-3 fatty acid metabolism: 74, 52
- Acyl-CoA hydrolysis: 68, 9
- Fatty acid activation (cytosolic): 67, 14
- Prostaglandin biosynthesis: 67, 48
- Estrogen metabolism: 66, 65
- Folate metabolism: 64, 18
- Glycine, serine and threonine metabolism: 60, 57
- Eicosanoid metabolism: 59, 41
- Omega-6 fatty acid metabolism: 59, 38
- Keratan sulfate biosynthesis: 59, 21
- Carnitine shuttle (cytosolic): 57, 3
- Beta oxidation of even-chain fatty acids (mitochondrial): 57, 15
- Fatty acid activation (endoplasmic reticular): 55, 10
- Cholesterol metabolism: 53, 30
- Valine, leucine, and isoleucine metabolism: 52, 57
- Glycosphingolipid biosynthesis-lacto and neolacto series: 51, 27
- Pool reactions: 48, 11
- Beta oxidation of even-chain fatty acids (peroxisomal): 48, 10
- Cysteine and methionine metabolism: 46, 42
- Blood group biosynthesis: 45, 20
- Chondroitin / heparan sulfate biosynthesis: 45, 43
- Chondroitin sulfate degradation: 44, 16
- Fatty acid metabolism: 44, 10
- Vitamin E metabolism: 43, 81
- Glycolysis / Gluconeogenesis: 43, 69
- Lysine metabolism: 42, 50
- Alanine, aspartate and glutamate metabolism: 42, 35
- Starch and sucrose metabolism: 38, 28
- Beta oxidation of odd-chain fatty acids (mitochondrial): 38, 11
- Beta oxidation of unsaturated fatty acids (n-9) (peroxisomal): 38, 9
- Amino sugar and nucleotide sugar metabolism: 38, 31
- Glycosphingolipid biosynthesis-ganglio series: 37, 25
- Nicotinate and nicotinamide metabolism: 36, 43
- Androgen metabolism: 36, 22
- Linoleate metabolism: 35, 59
- Protein degradation: 35, 18
- Tricarboxylic acid cycle and glyoxylate/dicarboxylate metabolism: 34, 44
- Bile acid recycling: 33, 16
- Pyruvate metabolism: 32, 44
- Fatty acid biosynthesis (even-chain): 32, 6
- Fatty acid biosynthesis (unsaturated): 32, 15
- Glycosylphosphatidylinositol (GPI)-anchor biosynthesis: 31, 27
- Heparan sulfate degradation: 30, 13
- Fatty acid biosynthesis (odd-chain): 29, 1
- Porphyrin metabolism: 28, 22
- Cholesterol biosynthesis 1 (Bloch pathway): 27, 19
- Biopterin metabolism: 27, 12
- Vitamin D metabolism: 26, 8
- Pentose phosphate pathway: 26, 25
- Propanoate metabolism: 25, 31
- Glycosphingolipid metabolism: 25, 60
- Pantothenate and CoA metabolism: 25, 13
- Protein assembly: 24, 13
- Fructose and mannose metabolism: 23, 27
- Metabolism of other amino acids: 23, 27
- Beta oxidation of poly-unsaturated fatty acids (mitochondrial): 22, 8
- Beta oxidation of unsaturated fatty acids (n-9) (mitochondrial): 21, 12
- Aminoacyl-tRNA biosynthesis: 21, 21
- Acylglycerides metabolism: 20, 37
- Phosphatidylinositol phosphate metabolism: 20, 21
- Fatty acid elongation (even-chain): 20, 15
- Beta oxidation of phytanic acid (peroxisomal): 20, 14
- Histidine metabolism: 20, 43
- Serotonin and melatonin biosynthesis: 20, 41
- Galactose metabolism: 19, 22
- O-glycan metabolism: 19, 31
- Terpenoid backbone biosynthesis: 18, 15
- Beta oxidation of di-unsaturated fatty acids (n-6) (peroxisomal): 18, 10
- Beta oxidation of di-unsaturated fatty acids (n-6) (mitochondrial): 18, 13
- Artificial reactions: 17, 0
- Tryptophan metabolism: 17, 21
- Beta oxidation of unsaturated fatty acids (n-7) (mitochondrial): 17, 12
- Glutathione metabolism: 17, 32
- Beta-alanine metabolism: 16, 18
- Ether lipid metabolism: 16, 42
- Cholesterol biosynthesis 3 (Kandustch-Russell pathway): 16, 9
- Pentose and glucuronate interconversions: 16, 10
- Ascorbate and aldarate metabolism: 15, 10
- Sulfur metabolism: 14, 25
- Beta oxidation of branched-chain fatty acids (mitochondrial): 13, 9
- Biotin metabolism: 12, 2
- Butanoate metabolism: 12, 16
- Fatty acid elongation (odd-chain): 12, 15
- Fatty acid desaturation (even-chain): 12, 5
- Dietary fiber binding: 12, 0
- Glycosphingolipid biosynthesis-globo series: 11, 14
- Glucocorticoid biosynthesis: 11, 8
- Vitamin B6 metabolism: 11, 7
- Ubiquinone synthesis: 10, 3
- Vitamin A metabolism: 10, 7
- ROS detoxification: 10, 4
- Oxidative phosphorylation: 10, 101
- C5-branched dibasic acid metabolism: 9, 6
- Carnitine shuttle (peroxisomal): 8, 6
- Beta oxidation of unsaturated fatty acids (n-7) (peroxisomal): 8, 9
- Protein modification: 8, 8
- Thiamine metabolism: 7, 6
- Riboflavin metabolism: 7, 9
- Phenylalanine metabolism: 6, 3
- Lipoic acid metabolism: 5, 11
- Cholesterol biosynthesis 2: 4, 3
- Ubiquinone and other terpenoid-quinone biosynthesis: 4, 1
- Heme degradation: 3, 3
- Vitamin B12 metabolism: 3, 2
- Alkaloids biosynthesis: 2, 0
- Vitamin C metabolism: 2, 3
- Fatty acid desaturation (odd-chain): 2, 2
- Vitamin B2 metabolism: 2, 2
- Hippurate metabolism: 2, 0
- octane oxidation: 2, 3
- Toluene degradation: 2, 1
- Insect hormone biosynthesis: 2, 1
- Urea cycle: 1, 0
- Beta oxidation of odd-chain fatty acids (peroxisomal): 1, 0
- Glyoxylate and dicarboxylate metabolism: 1, 2
- Triacylglycerol synthesis: 1, 0
- Fatty acid degradation: 1, 1

Biomass reaction alanine to biomass conversion: alanine [cytosol] + arginine [cytosol] + asparagine [cytosol] + aspartate [cytosol] + cholesterol [cytosol] + cholesterol-ester pool [endoplasmic reticulum] + CL pool [cytosol] + cofactors and vitamins [cytosol] + cysteine [cytosol] + DNA [nucleus] + DNA-5-methylcytosine [nucleus] + glutamate [cytosol] + glutamine [cytosol] + glycine [cytosol] + histidine [cytosol] + isoleucine [cytosol] + leucine [cytosol] + lipid droplet [cytosol] + lysine [cytosol] + methionine [cytosol] + phenylalanine [cytosol] + phosphatidate-LD-TAG pool [cytosol] + PI pool [cytosol] + proline [cytosol] + RNA [cytosol] + serine [cytosol] + SM pool [cytosol] + threonine [cytosol] + tryptophan [cytosol] + tyrosine [cytosol] + valine [cytosol] + glycogen [cytosol] => biomass [cytosol]

Biomass reaction Generic Human Biomass Reaction: 0.505626 alanine [cytosol] + 0.35926 arginine [cytosol] + 0.279425 asparagine [cytosol] + 0.352607 aspartate [cytosol] + 20.7045 ATP [cytosol] + 0.020401 cholesterol [cytosol] + 0.011658 CL pool [cytosol] + 0.039036 CTP [cytosol] + 0.046571 cysteine [cytosol] + 0.013183 dATP [nucleus] + 0.009442 dCTP [nucleus] + 0.009898 dGTP [nucleus] + 0.013091 dTTP [nucleus] + 0.275194 glucose-6-phosphate [cytosol] + 0.385872 glutamate [cytosol] + 0.325996 glutamine [cytosol] + 0.538891 glycine [cytosol] + 0.036117 GTP [cytosol] + 20.6508 H2O [cytosol] + 0.126406 histidine [cytosol] + 0.286078 isoleucine [cytosol] + 0.545544 leucine [cytosol] + 0.592114 lysine [cytosol] + 0.153018 methionine [cytosol] + 0.154463 PC-LD pool [cytosol] + 0.055374 PE-LD pool [cytosol] + 0.002914 PG-CL pool [cytosol] + 0.259466 phenylalanine [cytosol] + 0.023315 PI pool [cytosol] + 0.412484 proline [cytosol] + 0.005829 PS-LD pool [cytosol] + 0.392525 serine [cytosol] + 0.017486 SM pool [cytosol] + 0.31269 threonine [cytosol] + 0.013306 tryptophan [cytosol] + 0.159671 tyrosine [cytosol] + 0.053446 UTP [cytosol] + 0.352607 valine [cytosol] => 20.6508 ADP [cytosol] + 20.6508 H+ [cytosol] + 20.6508 Pi [cytosol] + biomass [cytosol]